One subsystem of AGORA2 Escherichia coli P0304816 15, a genome-scale metabolic model of Escherichia coli P0304816 15, version 2.01: 1145 reactions (part 5 of 6).

- Mn2+ [extracellular space] <=> Mn2+ [periplasm]. Mn2+ diffusion extracellular to periplasm, no gene assigned.
- H+ [periplasm] + Mn2+ [periplasm] => H+ [cytosol] + Mn2+ [cytosol]. manganese transport in via proton symport, periplasmatic, no gene assigned.
- D-Mannitol [extracellular space] <=> D-Mannitol [periplasm]. D-Mannitol diffusion extracellular to periplasm, no gene assigned.
- D-Mannitol [periplasm] + Phosphoenolpyruvate [cytosol] => D-Mannitol 1-phosphate [cytosol] + Pyruvate [cytosol]. mannitol transport via PEP:Pyr PTS, periplasmatic, no gene assigned.
- 3-(n-Morpholino)Propanesulfonic Acid [extracellular space] <=> 3-(n-Morpholino)Propanesulfonic Acid [periplasm]. 3-(n-Morpholino)Propanesulfonic Acid diffusion extracellular to periplasm, no gene assigned.
- ATP [cytosol] + H2O [cytosol] + 3-(n-Morpholino)Propanesulfonic Acid [periplasm] => ADP [cytosol] + H+ [cytosol] + 3-(n-Morpholino)Propanesulfonic Acid [cytosol] + phosphate [cytosol]. MOPS transport via ABC system, periplasmatic, no gene assigned.
- Menaquinone 7 [cytosol] => Menaquinone 7 [periplasm]. Menaquinone 7 secretion, periplasmatic, no gene assigned.
- Menaquinone 7 [extracellular space] <=> Menaquinone 7 [periplasm]. Menaquinone 7 diffusion extracellular to periplasm, no gene assigned.
- Morphine 3-Glucuronide [extracellular space] <=> Morphine 3-Glucuronide [periplasm]. Morphine 3-Glucuronide diffusion extracellular to periplasm, no gene assigned.
- H+ [periplasm] + Morphine 3-Glucuronide [periplasm] => H+ [cytosol] + Morphine 3-Glucuronide [cytosol]. Glucuronate transport in via proton symport Morphine 3-Glucuronide, periplasmatic, no gene assigned.
- Morphine 6-Glucuronide [extracellular space] <=> Morphine 6-Glucuronide [periplasm]. Morphine 6-Glucuronide diffusion extracellular to periplasm, no gene assigned.
- H+ [periplasm] + Morphine 6-Glucuronide [periplasm] => H+ [cytosol] + Morphine 6-Glucuronide [cytosol]. Glucuronate transport in via proton symport Morphine 6-Glucuronide, periplasmatic, no gene assigned.
- Morphine [cytosol] => Morphine [periplasm]. beta-glucuronidase reaction product export Morphine, periplasmatic, no gene assigned.
- Morphine [extracellular space] <=> Morphine [periplasm]. Morphine diffusion extracellular to periplasm, no gene assigned.
- methanesulfonate [extracellular space] <=> methanesulfonate [periplasm]. methanesulfonate diffusion extracellular to periplasm, no gene assigned.
- ATP [cytosol] + H2O [cytosol] + methanesulfonate [periplasm] => ADP [cytosol] + H+ [cytosol] + methanesulfonate [cytosol] + phosphate [cytosol]. methanesulfonate transport via ABC system (periplasm), periplasmatic, no gene assigned.
- 5-Methyltetrahydrofolate [cytosol] => 5-Methyltetrahydrofolate [periplasm]. Transport of Thf, Extracellular , periplasmatic, no gene assigned.
- Metronidazole Beta-D-Glucuronide [extracellular space] <=> Metronidazole Beta-D-Glucuronide [periplasm]. Metronidazole Beta-D-Glucuronide diffusion extracellular to periplasm, no gene assigned.
- H+ [periplasm] + Metronidazole Beta-D-Glucuronide [periplasm] => H+ [cytosol] + Metronidazole Beta-D-Glucuronide [cytosol]. Glucuronate transport in via proton symport Metronidazole Beta-D-Glucuronide, periplasmatic, no gene assigned.
- Metronidazole [cytosol] => Metronidazole [periplasm]. beta-glucuronidase reaction product export Metronidazole, periplasmatic, no gene assigned.
- Metronidazole [extracellular space] <=> Metronidazole [periplasm]. Metronidazole diffusion extracellular to periplasm, no gene assigned.
- Sodium [extracellular space] <=> Sodium [periplasm]. Sodium diffusion extracellular to periplasm, no gene assigned.
- H+ [cytosol] + Nicotinate [cytosol] <=> H+ [periplasm] + Nicotinate [periplasm]. Nicotinic acid transport by proton symport reversible, periplasmatic, no gene assigned.
- Nicotinate [extracellular space] <=> Nicotinate [periplasm]. Nicotinate diffusion extracellular to periplasm, no gene assigned.
- H+ [periplasm] + Sodium [cytosol] <=> H+ [cytosol] + Sodium [periplasm]. Sodium Proton Antiporter (H:Na Is 1:1), periplasmatic, no gene assigned.
- H+ [cytosol] + Nicotinamide [cytosol] <=> H+ [periplasm] + Nicotinamide [periplasm]. Nicotinamide transport by proton symport reversible, periplasmatic, no gene assigned.
- Nicotinamide [extracellular space] <=> Nicotinamide [periplasm]. Nicotinamide diffusion extracellular to periplasm, no gene assigned.
- Nitrosochloramphenicol [extracellular space] <=> Nitrosochloramphenicol [periplasm]. Nitrosochloramphenicol diffusion extracellular to periplasm, no gene assigned.
- Ammonium [periplasm] <=> Ammonium [cytosol]. Transport of Ammonium ion, periplasmatic, no gene assigned.
- Ammonium [extracellular space] <=> Ammonium [periplasm]. Ammonium diffusion extracellular to periplasm, no gene assigned.
- NMN [extracellular space] <=> NMN [periplasm]. NMN diffusion extracellular to periplasm, no gene assigned.
- NMN [periplasm] => NMN [cytosol]. NMN permease, periplasmatic, no gene assigned.
- Nitrite [extracellular space] <=> Nitrite [periplasm]. Nitrite diffusion extracellular to periplasm, no gene assigned.
- H+ [periplasm] + Nitrite [periplasm] => H+ [cytosol] + Nitrite [cytosol]. nitrite transport in via proton symport, irreversible, periplasmatic, no gene assigned.
- Nitrite [cytosol] + Nitrate [periplasm] => Nitrite [periplasm] + Nitrate [cytosol]. nitrate transport in via nitrite antiport, periplasmatic, no gene assigned.
- Nitrate [extracellular space] <=> Nitrate [periplasm]. Nitrate diffusion extracellular to periplasm, no gene assigned.
- ATP [cytosol] + H2O [cytosol] + Nitrate [periplasm] => ADP [cytosol] + H+ [cytosol] + Nitrate [cytosol] + phosphate [cytosol]. nitrate transport via ABC system, periplasmatic (EC 3.6.3.26), no gene assigned.
- Nisoldipine (M5) Glucuronide [extracellular space] <=> Nisoldipine (M5) Glucuronide [periplasm]. Nisoldipine (M5) Glucuronide diffusion extracellular to periplasm, no gene assigned.
- H+ [periplasm] + Nisoldipine (M5) Glucuronide [periplasm] => H+ [cytosol] + Nisoldipine (M5) Glucuronide [cytosol]. Glucuronate transport in via proton symport Nisoldipine (M5) Glucuronide, periplasmatic, no gene assigned.
- Nisoldipine (M5) [cytosol] => Nisoldipine (M5) [periplasm]. beta-glucuronidase reaction product export Nisoldipine (M5), periplasmatic, no gene assigned.
- Nisoldipine (M5) [extracellular space] <=> Nisoldipine (M5) [periplasm]. Nisoldipine (M5) diffusion extracellular to periplasm, no gene assigned.
- Norverapamil Glucuronide [extracellular space] <=> Norverapamil Glucuronide [periplasm]. Norverapamil Glucuronide diffusion extracellular to periplasm, no gene assigned.
- H+ [periplasm] + Norverapamil Glucuronide [periplasm] => H+ [cytosol] + Norverapamil Glucuronide [cytosol]. Glucuronate transport in via proton symport Norverapamil Glucuronide, periplasmatic, no gene assigned.
- Norverapamil [extracellular space] <=> Norverapamil [periplasm]. Norverapamil diffusion extracellular to periplasm, no gene assigned.
- Nitrazepam, Benzalin, Neozepam [extracellular space] <=> Nitrazepam, Benzalin, Neozepam [periplasm]. Nitrazepam, Benzalin, Neozepam diffusion extracellular to periplasm, no gene assigned.
- N-Hydroxylated Phenacetin Glucuronide [extracellular space] <=> N-Hydroxylated Phenacetin Glucuronide [periplasm]. N-Hydroxylated Phenacetin Glucuronide diffusion extracellular to periplasm, no gene assigned.
- N-Hydroxylated Phenacetin Glucuronide [periplasm] + H+ [periplasm] => N-Hydroxylated Phenacetin Glucuronide [cytosol] + H+ [cytosol]. Glucuronate transport in via proton symport N-Hydroxylated Phenacetin Glucuronide, periplasmatic, no gene assigned.
- N-Hydroxylated Phenacetin [cytosol] => N-Hydroxylated Phenacetin [periplasm]. beta-glucuronidase reaction product export N-Hydroxylated Phenacetin, periplasmatic, no gene assigned.
- N-Hydroxylated Phenacetin [extracellular space] <=> N-Hydroxylated Phenacetin [periplasm]. N-Hydroxylated Phenacetin diffusion extracellular to periplasm, no gene assigned.
- O2 [periplasm] => O2 [cytosol]. O2 transport in via diffusion, periplasmatic, no gene assigned.
- O2 [extracellular space] <=> O2 [periplasm]. O2 diffusion extracellular to periplasm, no gene assigned.
- octadecanoate (n-C18:0) [extracellular space] <=> octadecanoate (n-C18:0) [periplasm]. octadecanoate (n-C18:0) diffusion extracellular to periplasm, no gene assigned.
- H+ [periplasm] + octadecanoate (n-C18:0) [periplasm] => H+ [cytosol] + octadecanoate (n-C18:0) [cytosol]. Octadecanoate transport via proton symport, periplasmatic, no gene assigned.
- O-Desmethylepigalantamine Glucuronide [extracellular space] <=> O-Desmethylepigalantamine Glucuronide [periplasm]. O-Desmethylepigalantamine Glucuronide diffusion extracellular to periplasm, no gene assigned.
- H+ [periplasm] + O-Desmethylepigalantamine Glucuronide [periplasm] => H+ [cytosol] + O-Desmethylepigalantamine Glucuronide [cytosol]. Glucuronate transport in via proton symport O-Desmethylepigalantamine Glucuronide, periplasmatic, no gene assigned.
- O-Desmethylepigalantamine [cytosol] => O-Desmethylepigalantamine [periplasm]. beta-glucuronidase reaction product export O-Desmethylepigalantamine, periplasmatic, no gene assigned.
- O-Desmethylepigalantamine [extracellular space] <=> O-Desmethylepigalantamine [periplasm]. O-Desmethylepigalantamine diffusion extracellular to periplasm, no gene assigned.
- O-Desmethylgalantamine Glucuronide [extracellular space] <=> O-Desmethylgalantamine Glucuronide [periplasm]. O-Desmethylgalantamine Glucuronide diffusion extracellular to periplasm, no gene assigned.
- H+ [periplasm] + O-Desmethylgalantamine Glucuronide [periplasm] => H+ [cytosol] + O-Desmethylgalantamine Glucuronide [cytosol]. Glucuronate transport in via proton symport O-Desmethylgalantamine Glucuronide, periplasmatic, no gene assigned.
- O-Desmethylgalantamine [cytosol] => O-Desmethylgalantamine [periplasm]. beta-glucuronidase reaction product export O-Desmethylgalantamine, periplasmatic, no gene assigned.
- O-Desmethylgalantamine [extracellular space] <=> O-Desmethylgalantamine [periplasm]. O-Desmethylgalantamine diffusion extracellular to periplasm, no gene assigned.
- Etravarine Monohydroxylated Glucuronide (M7) [extracellular space] <=> Etravarine Monohydroxylated Glucuronide (M7) [periplasm]. Etravarine Monohydroxylated Glucuronide (M7) diffusion extracellular to periplasm, no gene assigned.
- H+ [periplasm] + Etravarine Monohydroxylated Glucuronide (M7) [periplasm] => H+ [cytosol] + Etravarine Monohydroxylated Glucuronide (M7) [cytosol]. Glucuronate transport in via proton symport Etravarine Monohydroxylated Glucuronide (M7), periplasmatic, no gene assigned.
- Etravarine Monohydroxylated (M1, M2, M3) [cytosol] => Etravarine Monohydroxylated (M1, M2, M3) [periplasm]. beta-glucuronidase reaction product export Etravarine Monohydroxylated (M1  M2  M3), periplasmatic, no gene assigned.
- Etravarine Monohydroxylated (M1, M2, M3) [extracellular space] <=> Etravarine Monohydroxylated (M1, M2, M3) [periplasm]. Etravarine Monohydroxylated (M1, M2, M3) diffusion extracellular to periplasm, no gene assigned.
- Phenobarbital O-Glucuronide [extracellular space] <=> Phenobarbital O-Glucuronide [periplasm]. Phenobarbital O-Glucuronide diffusion extracellular to periplasm, no gene assigned.
- H+ [periplasm] + Phenobarbital O-Glucuronide [periplasm] => H+ [cytosol] + Phenobarbital O-Glucuronide [cytosol]. Glucuronate transport in via proton symport Phenobarbital O-Glucuronide, periplasmatic, no gene assigned.
- P-Hydroxyphenobarbital [cytosol] => P-Hydroxyphenobarbital [periplasm]. beta-glucuronidase reaction product export P-Hydroxyphenobarbital, periplasmatic, no gene assigned.
- P-Hydroxyphenobarbital [extracellular space] <=> P-Hydroxyphenobarbital [periplasm]. P-Hydroxyphenobarbital diffusion extracellular to periplasm, no gene assigned.
- phenylacetate [extracellular space] <=> phenylacetate [periplasm]. phenylacetate diffusion extracellular to periplasm, no gene assigned.
- H+ [periplasm] + phenylacetate [periplasm] <=> H+ [cytosol] + phenylacetate [cytosol]. phenylacetate transport in via proton symporter, periplasmatic, no gene assigned.
- Lead [extracellular space] <=> Lead [periplasm]. Lead diffusion extracellular to periplasm, no gene assigned.
- ATP [cytosol] + H2O [cytosol] + Lead [cytosol] => ADP [cytosol] + H+ [cytosol] + Lead [periplasm] + phosphate [cytosol]. Lead (Pb+2) ABC transporter, periplasmatic, no gene assigned.
- p-Cresol [extracellular space] <=> p-Cresol [periplasm]. p-Cresol diffusion extracellular to periplasm, no gene assigned.
- H+ [periplasm] + p-Cresol [periplasm] <=> H+ [cytosol] + p-Cresol [cytosol]. p-cresol transport via proton symport, periplasmatic, no gene assigned.
- Protoheme [extracellular space] <=> Protoheme [periplasm]. Protoheme diffusion extracellular to periplasm, no gene assigned.
- ATP [cytosol] + H2O [cytosol] + Protoheme [periplasm] => ADP [cytosol] + H+ [cytosol] + Protoheme [cytosol] + phosphate [cytosol]. Heme transport via ABC system, periplasmatic, no gene assigned.
- L-phenylalanine [extracellular space] <=> L-phenylalanine [periplasm]. L-phenylalanine diffusion extracellular to periplasm, no gene assigned.
- H+ [periplasm] + L-phenylalanine [periplasm] => H+ [cytosol] + L-phenylalanine [cytosol]. L-phenylalanine transport via proton symport, periplasmatic, no gene assigned.
- L-phenylalanine [periplasm] <=> L-phenylalanine [cytosol]. Transport of L-Phenylalanine  via Diffusion, periplasmatic, no gene assigned.
- 3-(3-Hydroxyphenyl)Propionate Glucuronide [extracellular space] <=> 3-(3-Hydroxyphenyl)Propionate Glucuronide [periplasm]. 3-(3-Hydroxyphenyl)Propionate Glucuronide diffusion extracellular to periplasm, no gene assigned.
- H+ [periplasm] + 3-(3-Hydroxyphenyl)Propionate Glucuronide [periplasm] => H+ [cytosol] + 3-(3-Hydroxyphenyl)Propionate Glucuronide [cytosol]. Glucuronate transport in via proton symport 3-(3-Hydroxyphenyl)Propionate Glucuronide, periplasmatic, no gene assigned.
- p-hydroxyphenylpropionic acid [cytosol] => p-hydroxyphenylpropionic acid [periplasm]. beta-glucuronidase reaction product export 3-(3-hydroxyphenyl)propionate, periplasmatic, no gene assigned.
- p-hydroxyphenylpropionic acid [extracellular space] <=> p-hydroxyphenylpropionic acid [periplasm]. p-hydroxyphenylpropionic acid diffusion extracellular to periplasm, no gene assigned.
- Phenacetin Glucuronide [extracellular space] <=> Phenacetin Glucuronide [periplasm]. Phenacetin Glucuronide diffusion extracellular to periplasm, no gene assigned.
- H+ [periplasm] + Phenacetin Glucuronide [periplasm] => H+ [cytosol] + Phenacetin Glucuronide [cytosol]. Glucuronate transport in via proton symport Phenacetin Glucuronide, periplasmatic, no gene assigned.
- Pimelate [extracellular space] <=> Pimelate [periplasm]. Pimelate diffusion extracellular to periplasm, no gene assigned.
- Pimelate [periplasm] <=> Pimelate [cytosol]. pimelate transport via diffusion, reversible, periplasmatic, no gene assigned.
- ATP [cytosol] + H2O [cytosol] + phosphate [periplasm] => ADP [cytosol] + H+ [cytosol] + 2 phosphate [cytosol]. phosphate transport via ABC system, periplasmatic, no gene assigned.
- H+ [periplasm] + phosphate [periplasm] => H+ [cytosol] + phosphate [cytosol]. PIt6b irreversible, periplasmatic, no gene assigned.
- 3 Sodium [periplasm] + phosphate [periplasm] => 3 Sodium [cytosol] + phosphate [cytosol]. PIt7ir, periplasmatic, no gene assigned.
- phosphate [extracellular space] <=> phosphate [periplasm]. hydrogenphosphate diffusion extracellular to periplasm, no gene assigned.
- (R)-Pantothenate [extracellular space] <=> (R)-Pantothenate [periplasm]. (R)-Pantothenate diffusion extracellular to periplasm, no gene assigned.
- Sodium [periplasm] + (R)-Pantothenate [periplasm] => Sodium [cytosol] + (R)-Pantothenate [cytosol]. Pantothenate sodium symporter, periplasmatic, no gene assigned.
- H+ [cytosol] + Propionate [cytosol] <=> H+ [periplasm] + Propionate [periplasm]. Propionate transport via proton symport reversible, periplasmatic, no gene assigned.
- Propionate [extracellular space] <=> Propionate [periplasm]. propionate diffusion extracellular to periplasm, no gene assigned.
- H+ [cytosol] + Diphosphate [cytosol] => H+ [periplasm] + Diphosphate [periplasm]. Diphosphate export via proton symport, periplasmatic, no gene assigned.
- Diphosphate [extracellular space] <=> Diphosphate [periplasm]. Diphosphate diffusion extracellular to periplasm, no gene assigned.
- Phenylpropanoate [extracellular space] <=> Phenylpropanoate [periplasm]. Phenylpropanoate diffusion extracellular to periplasm, no gene assigned.
- H+ [periplasm] + Phenylpropanoate [periplasm] <=> H+ [cytosol] + Phenylpropanoate [cytosol]. 3-phenylpropionate transport via proton symport, reversible, periplasmatic, no gene assigned.
- Probenecid Acyl Beta-D-Glucuronide [extracellular space] <=> Probenecid Acyl Beta-D-Glucuronide [periplasm]. Probenecid Acyl Beta-D-Glucuronide diffusion extracellular to periplasm, no gene assigned.
- H+ [periplasm] + Probenecid Acyl Beta-D-Glucuronide [periplasm] => H+ [cytosol] + Probenecid Acyl Beta-D-Glucuronide [cytosol]. Glucuronate transport in via proton symport Probenecid Acyl Beta-D-Glucuronide, periplasmatic, no gene assigned.
- Probenecid [cytosol] => Probenecid [periplasm]. beta-glucuronidase reaction product export Probenecid, periplasmatic, no gene assigned.
- Probenecid [extracellular space] <=> Probenecid [periplasm]. Probenecid diffusion extracellular to periplasm, no gene assigned.
- Prontosil Glucuronide [extracellular space] <=> Prontosil Glucuronide [periplasm]. Prontosil Glucuronide diffusion extracellular to periplasm, no gene assigned.
- H+ [periplasm] + Prontosil Glucuronide [periplasm] => H+ [cytosol] + Prontosil Glucuronide [cytosol]. Glucuronate transport in via proton symport Prontosil Glucuronide, periplasmatic, no gene assigned.
- Prontosil [cytosol] => Prontosil [periplasm]. beta-glucuronidase reaction product export Prontosil, periplasmatic, no gene assigned.
- Prontosil [extracellular space] <=> Prontosil [periplasm]. Prontosil diffusion extracellular to periplasm, no gene assigned.
- Propranolol Glucuronide [extracellular space] <=> Propranolol Glucuronide [periplasm]. Propranolol Glucuronide diffusion extracellular to periplasm, no gene assigned.
- H+ [periplasm] + Propranolol Glucuronide [periplasm] => H+ [cytosol] + Propranolol Glucuronide [cytosol]. Glucuronate transport in via proton symport Propranolol Glucuronide, periplasmatic, no gene assigned.
- Propranolol [cytosol] => Propranolol [periplasm]. beta-glucuronidase reaction product export Propranolol, periplasmatic, no gene assigned.
- Propranolol [extracellular space] <=> Propranolol [periplasm]. Propranolol diffusion extracellular to periplasm, no gene assigned.
- L-proline [extracellular space] <=> L-proline [periplasm]. L-proline diffusion extracellular to periplasm, no gene assigned.
- L-proline [periplasm] <=> L-proline [cytosol]. Transport of Proline via Pat4, periplasmatic, no gene assigned.
- ATP [cytosol] + H2O [cytosol] + L-proline [periplasm] => ADP [cytosol] + H+ [cytosol] + phosphate [cytosol] + L-proline [cytosol]. L-proline transport via ABC system, periplasmatic, no gene assigned.
- H+ [periplasm] + L-proline [periplasm] => H+ [cytosol] + L-proline [cytosol]. L proline transport in via proton symport, periplasmatic, no gene assigned.
- Sodium [periplasm] + L-proline [periplasm] => Sodium [cytosol] + L-proline [cytosol]. Na+/Proline-L Symporter, periplasmatic, no gene assigned.
- Paroxetine Mii Glucuronide [extracellular space] <=> Paroxetine Mii Glucuronide [periplasm]. Paroxetine Mii Glucuronide diffusion extracellular to periplasm, no gene assigned.
- H+ [periplasm] + Paroxetine Mii Glucuronide [periplasm] => H+ [cytosol] + Paroxetine Mii Glucuronide [cytosol]. Glucuronate transport in via proton symport Paroxetine Mii Glucuronide, periplasmatic, no gene assigned.
- Paroxetine Mii [cytosol] => Paroxetine Mii [periplasm]. beta-glucuronidase reaction product export Paroxetine Mii, periplasmatic, no gene assigned.
- Paroxetine Mii [extracellular space] <=> Paroxetine Mii [periplasm]. Paroxetine Mii diffusion extracellular to periplasm, no gene assigned.
- Paroxetine Mi Glucuronide [extracellular space] <=> Paroxetine Mi Glucuronide [periplasm]. Paroxetine Mi Glucuronide diffusion extracellular to periplasm, no gene assigned.
- H+ [periplasm] + Paroxetine Mi Glucuronide [periplasm] => H+ [cytosol] + Paroxetine Mi Glucuronide [cytosol]. Glucuronate transport in via proton symport Paroxetine Mi Glucuronide, periplasmatic, no gene assigned.
- Paroxetine Mi [cytosol] => Paroxetine Mi [periplasm]. beta-glucuronidase reaction product export Paroxetine Mi, periplasmatic, no gene assigned.
- Paroxetine Mi [extracellular space] <=> Paroxetine Mi [periplasm]. Paroxetine Mi diffusion extracellular to periplasm, no gene assigned.
- pitavastatin-glucuronide [extracellular space] <=> pitavastatin-glucuronide [periplasm]. pitavastatin-glucuronide diffusion extracellular to periplasm, no gene assigned.
- H+ [periplasm] + pitavastatin-glucuronide [periplasm] => H+ [cytosol] + pitavastatin-glucuronide [cytosol]. Glucuronate transport in via proton symport pitavastatin-glucuronide, periplasmatic, no gene assigned.
- pitavastatin [cytosol] => pitavastatin [periplasm]. beta-glucuronidase reaction product export pitavastatin, periplasmatic, no gene assigned.
- pitavastatin [extracellular space] <=> pitavastatin [periplasm]. pitavastatin diffusion extracellular to periplasm, no gene assigned.
- pravastatin glucuronide [extracellular space] <=> pravastatin glucuronide [periplasm]. pravastatin glucuronide diffusion extracellular to periplasm, no gene assigned.
- H+ [periplasm] + pravastatin glucuronide [periplasm] => H+ [cytosol] + pravastatin glucuronide [cytosol]. Glucuronate transport in via proton symport pravastatin glucuronide, periplasmatic, no gene assigned.
- pravastatin [cytosol] => pravastatin [periplasm]. beta-glucuronidase reaction product export pravastatin, periplasmatic, no gene assigned.
- pravastatin [extracellular space] <=> pravastatin [periplasm]. pravastatin diffusion extracellular to periplasm, no gene assigned.
- Pyridoxamine [extracellular space] <=> Pyridoxamine [periplasm]. Pyridoxamine diffusion extracellular to periplasm, no gene assigned.
- ATP [cytosol] + H2O [cytosol] + Pyridoxamine [periplasm] => ADP [cytosol] + H+ [cytosol] + phosphate [cytosol] + Pyridoxamine [cytosol]. Pyridoxamine transport via ECF transporter, periplasmatic, no gene assigned.
- Pyridoxine [extracellular space] <=> Pyridoxine [periplasm]. Pyridoxine diffusion extracellular to periplasm, no gene assigned.
- ATP [cytosol] + H2O [cytosol] + Pyridoxine [periplasm] => ADP [cytosol] + H+ [cytosol] + phosphate [cytosol] + Pyridoxine [cytosol]. Pyridoxine transport via ECF transporter, periplasmatic, no gene assigned.
- Pyridoxal [extracellular space] <=> Pyridoxal [periplasm]. Pyridoxal diffusion extracellular to periplasm, no gene assigned.
- ATP [cytosol] + H2O [cytosol] + Pyridoxal [periplasm] => ADP [cytosol] + H+ [cytosol] + phosphate [cytosol] + Pyridoxal [cytosol]. Pyridoxal transport via ECF transporter, periplasmatic, no gene assigned.
- Ubiquinone-8 [extracellular space] <=> Ubiquinone-8 [periplasm]. Ubiquinone-8 diffusion extracellular to periplasm, no gene assigned.
- Lactam N-Glucuronide Of R406 [extracellular space] <=> Lactam N-Glucuronide Of R406 [periplasm]. Lactam N-Glucuronide Of R406 diffusion extracellular to periplasm, no gene assigned.
- H+ [periplasm] + Lactam N-Glucuronide Of R406 [periplasm] => H+ [cytosol] + Lactam N-Glucuronide Of R406 [cytosol]. Glucuronate transport in via proton symport Lactam N-Glucuronide Of R406, periplasmatic, no gene assigned.
- R406 [cytosol] => R406 [periplasm]. beta-glucuronidase reaction product export R406, periplasmatic, no gene assigned.
- R406 [extracellular space] <=> R406 [periplasm]. R406 diffusion extracellular to periplasm, no gene assigned.
- Glucuronide R529 [extracellular space] <=> Glucuronide R529 [periplasm]. Glucuronide R529 diffusion extracellular to periplasm, no gene assigned.
- H+ [periplasm] + Glucuronide R529 [periplasm] => H+ [cytosol] + Glucuronide R529 [cytosol]. Glucuronate transport in via proton symport Glucuronide R529, periplasmatic, no gene assigned.
- R529 [cytosol] => R529 [periplasm]. beta-glucuronidase reaction product export R529, periplasmatic, no gene assigned.
- R529 [extracellular space] <=> R529 [periplasm]. R529 diffusion extracellular to periplasm, no gene assigned.
- R788 (Fostamatinib) [extracellular space] <=> R788 (Fostamatinib) [periplasm]. R788 (Fostamatinib) diffusion extracellular to periplasm, no gene assigned.
- regorafenib-N-ß-glucuronide [extracellular space] <=> regorafenib-N-ß-glucuronide [periplasm]. regorafenib-N-?î?Ö-glucuronide diffusion extracellular to periplasm, no gene assigned.
- H+ [periplasm] + regorafenib-N-ß-glucuronide [periplasm] => H+ [cytosol] + regorafenib-N-ß-glucuronide [cytosol]. Glucuronate transport in via proton symport regorafenib-glucuronide, periplasmatic, no gene assigned.
- Regorafenib [cytosol] => Regorafenib [periplasm]. beta-glucuronidase reaction product export regorafenib, periplasmatic, no gene assigned.
- Regorafenib [extracellular space] <=> Regorafenib [periplasm]. Regorafenib diffusion extracellular to periplasm, no gene assigned.
- Repaglinide Acyl-Beta-D-Glucuronide [extracellular space] <=> Repaglinide Acyl-Beta-D-Glucuronide [periplasm]. Repaglinide Acyl-Beta-D-Glucuronide diffusion extracellular to periplasm, no gene assigned.
- H+ [periplasm] + Repaglinide Acyl-Beta-D-Glucuronide [periplasm] => H+ [cytosol] + Repaglinide Acyl-Beta-D-Glucuronide [cytosol]. Glucuronate transport in via proton symport Repaglinide Acyl-Beta-D-Glucuronide, periplasmatic, no gene assigned.
- Repaglinide [cytosol] => Repaglinide [periplasm]. beta-glucuronidase reaction product export Repaglinide, periplasmatic, no gene assigned.
- Repaglinide [extracellular space] <=> Repaglinide [periplasm]. Repaglinide diffusion extracellular to periplasm, no gene assigned.
- Riboflavin [extracellular space] <=> Riboflavin [periplasm]. Riboflavin diffusion extracellular to periplasm, no gene assigned.
- H+ [periplasm] + Riboflavin [periplasm] <=> H+ [cytosol] + Riboflavin [cytosol]. riboflavin transport in via proton symport reversible, periplasmatic, no gene assigned.
- D-ribose [extracellular space] <=> D-ribose [periplasm]. D-ribose diffusion extracellular to periplasm, no gene assigned.
- ATP [cytosol] + H2O [cytosol] + D-ribose [periplasm] => ADP [cytosol] + H+ [cytosol] + phosphate [cytosol] + D-ribose [cytosol]. D-ribose transport via ABC system, periplasmatic (EC 3.6.3.17), no gene assigned.
- ATP [cytosol] + H2O [cytosol] + D-ribose [cytosol] => ADP [cytosol] + H+ [cytosol] + phosphate [cytosol] + D-ribose [periplasm]. D-ribose transport out via ABC system, periplasmatic, no gene assigned.
- L-Rhamnose [extracellular space] <=> L-Rhamnose [periplasm]. L-Rhamnose diffusion extracellular to periplasm, no gene assigned.
- H+ [periplasm] + L-Rhamnose [periplasm] <=> H+ [cytosol] + L-Rhamnose [cytosol]. L-rhamnose transport via proton symport, periplasmatic, no gene assigned.
- SKF 104557 Carbamyl Glucuronide [extracellular space] <=> SKF 104557 Carbamyl Glucuronide [periplasm]. SKF 104557 Carbamyl Glucuronide diffusion extracellular to periplasm, no gene assigned.
- H+ [periplasm] + SKF 104557 Carbamyl Glucuronide [periplasm] => H+ [cytosol] + SKF 104557 Carbamyl Glucuronide [cytosol]. Glucuronate transport in via proton symport SKF 104557 Carbamyl Glucuronide, periplasmatic, no gene assigned.
- SKF 104557 (N-Despropyl Ropinirole) [cytosol] => SKF 104557 (N-Despropyl Ropinirole) [periplasm]. beta-glucuronidase reaction product export SKF 104557  (N-Despropyl Ropinirole), periplasmatic, no gene assigned.
- SKF 104557 (N-Despropyl Ropinirole) [extracellular space] <=> SKF 104557 (N-Despropyl Ropinirole) [periplasm]. SKF 104557  (N-Despropyl Ropinirole) diffusion extracellular to periplasm, no gene assigned.
- SKF 96990 Glucuronide [extracellular space] <=> SKF 96990 Glucuronide [periplasm]. SKF 96990 Glucuronide diffusion extracellular to periplasm, no gene assigned.
- H+ [periplasm] + SKF 96990 Glucuronide [periplasm] => H+ [cytosol] + SKF 96990 Glucuronide [cytosol]. Glucuronate transport in via proton symport SKF 96990 Glucuronide, periplasmatic, no gene assigned.
- SKF 96990 [cytosol] => SKF 96990 [periplasm]. beta-glucuronidase reaction product export SKF 96990, periplasmatic, no gene assigned.
- SKF 96990 [extracellular space] <=> SKF 96990 [periplasm]. SKF 96990 diffusion extracellular to periplasm, no gene assigned.
- SKF 89124 Glucuronide [extracellular space] <=> SKF 89124 Glucuronide [periplasm]. SKF 89124 Glucuronide diffusion extracellular to periplasm, no gene assigned.
- H+ [periplasm] + SKF 89124 Glucuronide [periplasm] => H+ [cytosol] + SKF 89124 Glucuronide [cytosol]. Glucuronate transport in via proton symport SKF 89124 Glucuronide, periplasmatic, no gene assigned.
- Hydroxy Ropinirole [cytosol] => Hydroxy Ropinirole [periplasm]. beta-glucuronidase reaction product export Hydroxy Ropinirole, periplasmatic, no gene assigned.
- Hydroxy Ropinirole [extracellular space] <=> Hydroxy Ropinirole [periplasm]. Hydroxy Ropinirole diffusion extracellular to periplasm, no gene assigned.
- rosuvastatin-glucuronide [extracellular space] <=> rosuvastatin-glucuronide [periplasm]. rosuvastatin-glucuronide diffusion extracellular to periplasm, no gene assigned.
- H+ [periplasm] + rosuvastatin-glucuronide [periplasm] => H+ [cytosol] + rosuvastatin-glucuronide [cytosol]. Glucuronate transport in via proton symport rosuvastatin-glucuronide, periplasmatic, no gene assigned.
- rosuvastatin [cytosol] => rosuvastatin [periplasm]. beta-glucuronidase reaction product export rosuvastatin, periplasmatic, no gene assigned.
- rosuvastatin [extracellular space] <=> rosuvastatin [periplasm]. rosuvastatin diffusion extracellular to periplasm, no gene assigned.
- R-6-Hydroxywarfarin Glucuronate [extracellular space] <=> R-6-Hydroxywarfarin Glucuronate [periplasm]. R-6-Hydroxywarfarin Glucuronate diffusion extracellular to periplasm, no gene assigned.
- R-6-Hydroxywarfarin Glucuronate [periplasm] + H+ [periplasm] => R-6-Hydroxywarfarin Glucuronate [cytosol] + H+ [cytosol]. Glucuronate transport in via proton symport R-6-Hydroxywarfarin Glucuronate, periplasmatic, no gene assigned.
- R-6-Hydroxywarfarin [cytosol] => R-6-Hydroxywarfarin [periplasm]. beta-glucuronidase reaction product export R-6-Hydroxywarfarin, periplasmatic, no gene assigned.
- R-6-Hydroxywarfarin [extracellular space] <=> R-6-Hydroxywarfarin [periplasm]. R-6-Hydroxywarfarin diffusion extracellular to periplasm, no gene assigned.
- R-7-Hydroxy Warfarin Glucuronate [extracellular space] <=> R-7-Hydroxy Warfarin Glucuronate [periplasm]. R-7-Hydroxy Warfarin Glucuronate diffusion extracellular to periplasm, no gene assigned.
- R-7-Hydroxy Warfarin Glucuronate [periplasm] + H+ [periplasm] => R-7-Hydroxy Warfarin Glucuronate [cytosol] + H+ [cytosol]. Glucuronate transport in via proton symport R-7-Hydroxy Warfarin Glucuronate, periplasmatic, no gene assigned.
- R-7-Hydroxywarfarin [cytosol] => R-7-Hydroxywarfarin [periplasm]. beta-glucuronidase reaction product export R-7-Hydroxywarfarin, periplasmatic, no gene assigned.
- R-7-Hydroxywarfarin [extracellular space] <=> R-7-Hydroxywarfarin [periplasm]. R-7-Hydroxywarfarin diffusion extracellular to periplasm, no gene assigned.
- R-8-Hydroxywarfarin Glucuronate [extracellular space] <=> R-8-Hydroxywarfarin Glucuronate [periplasm]. R-8-Hydroxywarfarin Glucuronate diffusion extracellular to periplasm, no gene assigned.
- R-8-Hydroxywarfarin Glucuronate [periplasm] + H+ [periplasm] => R-8-Hydroxywarfarin Glucuronate [cytosol] + H+ [cytosol]. Glucuronate transport in via proton symport R-8-Hydroxywarfarin Glucuronate, periplasmatic, no gene assigned.
- R-8-Hydroxywarfarin [cytosol] => R-8-Hydroxywarfarin [periplasm]. beta-glucuronidase reaction product export R-8-Hydroxywarfarin, periplasmatic, no gene assigned.
- R-8-Hydroxywarfarin [extracellular space] <=> R-8-Hydroxywarfarin [periplasm]. R-8-Hydroxywarfarin diffusion extracellular to periplasm, no gene assigned.
- Salicin [extracellular space] <=> Salicin [periplasm]. Salicin diffusion extracellular to periplasm, no gene assigned.
- Phosphoenolpyruvate [cytosol] + Salicin [periplasm] => Pyruvate [cytosol] + Salicin 6-phosphate [cytosol]. salicin transport via PEP:Pyr PTS, periplasmatic, no gene assigned.
- D-glucitol [extracellular space] <=> D-glucitol [periplasm]. D-glucitol diffusion extracellular to periplasm, no gene assigned.
- Phosphoenolpyruvate [cytosol] + D-glucitol [periplasm] => Pyruvate [cytosol] + D-Sorbitol 6-phosphate [cytosol]. D sorbitol transport via PEPPyr PTS, periplasmatic, no gene assigned.
- Sb-611855 (Intermediate Of M3) [cytosol] => Sb-611855 (Intermediate Of M3) [periplasm]. beta-glucuronidase reaction product export Sb-611855 (Intermediate Of M3), periplasmatic, no gene assigned.
- Sb-611855 (Intermediate Of M3) [extracellular space] <=> Sb-611855 (Intermediate Of M3) [periplasm]. Sb-611855 (Intermediate Of M3) diffusion extracellular to periplasm, no gene assigned.
- Sb_Y (Intermediate Of M4) [cytosol] => Sb_Y (Intermediate Of M4) [periplasm]. beta-glucuronidase reaction product export Sb_Y (Intermediate Of M4), periplasmatic, no gene assigned.
- Sb_Y (Intermediate Of M4) [extracellular space] <=> Sb_Y (Intermediate Of M4) [periplasm]. Sb_Y (Intermediate Of M4) diffusion extracellular to periplasm, no gene assigned.

Subsystem: Transport, periplasmatic